iECW_1372 (pascalaldo/bigg_models_data): Methionine Metabolism
Organism: an organism or community that the file does not name
14 reactions and 13 genes.

1. S-adenosylhomocysteine nucleosidase, EC 3.2.2.9
   S-Adenosyl-L-homocysteine + H2O → S-Ribosyl-L-homocysteine + Adenine  (cytosol)
   Genes: ECW_m0156

2. S-ribosylhomocysteine cleavage enzyme, EC 4.4.1.21
   S-Ribosyl-L-homocysteine → 4,5-dihydroxy-2,3-pentanedione + L-Homocysteine  (cytosol)
   Genes: ECW_m2885

3. 4,5-dihydroxy-2,3-pentanedione cyclization (spontaneous)
   4,5-dihydroxy-2,3-pentanedione → (2R,4S)-2-methyl-2,4-dihydroxydihydrofuran-3-one  (cytosol)
   Genes: none (spontaneous)

4. (2R,4S)-2-methyl-2,3,3,4-tetrahydroxytetrahydrofuran synthesis (spontaneous)
   H2O + (2R,4S)-2-methyl-2,4-dihydroxydihydrofuran-3-one → (2R,4S)-2-methyl-2,3,3,4-tetrahydroxytetrahydrofuran  (cytosol)
   Genes: none (spontaneous)

5. 4 5 dihydroxy 2 3 pentanedione cyclization spontaneous
   4,5-dihydroxy-2,3-pentanedione → H2O + 4-hydroxy-5-methyl-3-2H-furanone  (cytosol)
   Genes: none (spontaneous)

6. methionine synthase, EC 2.1.1.13
   5-Methyltetrahydrofolate + L-Homocysteine → L-Methionine + 5,6,7,8-Tetrahydrofolate + H+  (cytosol)
   Genes: ECW_m4378 or ECW_m4131

7. methionine adenosyltransferase, EC 2.5.1.6
   H2O + L-Methionine + ATP → Diphosphate + S-Adenosyl-L-methionine + Phosphate  (cytosol)
   Genes: ECW_m3200

8. methionine oxidation (spontaneous)
   L-Methionine + Hydrogen peroxide → H2O + L-Methionine Sulfoxide  (cytosol)
   Genes: none (spontaneous)

9. L-methionine-S-oxide reductase, EC 1.8.4.13, 1.8.4.14
   L-Methionine Sulfoxide + Reduced thioredoxin → H2O + L-Methionine + Oxidized thioredoxin  (cytosol)
   Genes: (ECW_m4582 and ECW_m2811) or (ECW_m4582 and ECW_m4079)

10. methionine oxidation 2 (spontaneous)
   L-Methionine + Hydrogen peroxide → L-methionine-R-sulfoxide + H2O  (cytosol)
   Genes: none (spontaneous)

11. L-methionine-R-sulfoxide reductase, EC 1.8.4.14
   Reduced thioredoxin + L-methionine-R-sulfoxide → Oxidized thioredoxin + L-Methionine + H2O  (cytosol)
   Genes: (ECW_m1947 and ECW_m2811) or (ECW_m1947 and ECW_m4079)

12. homoserine O-succinyltransferase, EC 2.3.1.46
   L-Homoserine + Succinyl-CoA → Coenzyme A + O-Succinyl-L-homoserine  (cytosol)
   Genes: ECW_m4372

13. O-succinylhomoserine lyase (L-cysteine), EC 2.5.1.48
   L-Cysteine + O-Succinyl-L-homoserine → L-Cystathionine + Succinate + H+  (cytosol)
   Genes: ECW_m4296

14. cystathionine b-lyase, EC 4.4.1.8
   L-Cystathionine + H2O → Ammonium + Pyruvate + L-Homocysteine  (cytosol)
   Genes: ECW_m1788 or ECW_m3279

Genes: ECW_m0156, ECW_m1788, ECW_m3279, ECW_m4372, ECW_m3200, ECW_m4378, ECW_m4131, ECW_m4582, ECW_m2811, ECW_m4079, ECW_m1947, ECW_m2885, ECW_m4296